One subsystem of Generic genome-scale metabolic model of Homo sapiens (vttresearch/Comp2GPR), a genome-scale metabolic model of Homo sapiens: 104 reactions and 23 genes.
The model file names no subsystems; reactions are grouped by the subsystem or pathway that their identifiers have in BiGG, VMH, KEGG or MetaCyc, so a group may be only a fragment of its pathway.

1. Acetoacetate Intracellular Transport Unknown Mechanism, EC 2.3.1.16
   acetoacetate [cytosol] ⇌ acetoacetate [peroxisome]
   Rhea 29754, 29751; MetaNetX MNXR95208

2. Fatty Acid Intracellular Transport
   (7Z,10Z,13Z,16Z)-docosatetraenoyl-CoA [cytosol] ⇌ (7Z,10Z,13Z,16Z)-docosatetraenoyl-CoA [peroxisome]
   MetaNetX MNXR95485

3. Fatty Acid Intracellular Transport
   eicosanoyl-CoA [cytosol] ⇌ eicosanoyl-CoA [peroxisome]
   MetaNetX MNXR95914

4. Fatty Acid Intracellular Transport, EC 2.3.1.21
   arachidonyl-CoA [cytosol] ⇌ arachidonyl-CoA [peroxisome]
   MetaNetX MNXR95917

5. Fatty Acid Intracellular Transport
   (7Z,10Z,13Z,16Z,19Z)-docosapentaenoyl-CoA [cytosol] ⇌ (7Z,10Z,13Z,16Z,19Z)-docosapentaenoyl-CoA [peroxisome]
   MetaNetX MNXR96770

6. Carnitine Transport Peroxisome to Mitochondria
   4,8-dimethylnonanoylcarnitine [peroxisome] ⇌ 4,8-dimethylnonanoylcarnitine [mitochondria]
   Evidence: PMID 12814641, 15464416
   MetaNetX MNXR96433

7. Bile Acid Intracellular Transport, EC 1.14.19.1
   glycochenodeoxycholate [peroxisome] ⇌ glycochenodeoxycholate [cytosol]
   MetaNetX MNXR97264

8. Lipid, Flip-Flop Intracellular Transport, EC 4.1.1.34
   3alpha,7alpha-dihydroxy-5beta-cholestanate [mitochondria] ⇌ 3alpha,7alpha-dihydroxy-5beta-cholestanate [peroxisome]
   Evidence: PMID 12840657
   MetaNetX MNXR97377

9. Lipid, Flip-Flop Intracellular Transport, EC 6.3.2.17
   farnesyl-PP [peroxisome] ⇌ farnesyl-PP [cytosol]
   Evidence: PMID 12840657
   MetaNetX MNXR99646

10. Lipid, Flip-Flop Intracellular Transport, EC 6.3.2.17
   farnesyl-PP [peroxisome] ⇌ farnesyl-PP [endoplasmic reticulum]
   Evidence: PMID 12121718, 12840657, 14713247
   MetaNetX MNXR99646

11. Bile Acid Intracellular Transport
   glycocholate [peroxisome] ⇌ glycocholate [cytosol]
   MetaNetX MNXR100073

12. transport of trans-hexadec-2-enoyl-CoA
   (2E)-hexadecenoyl-CoA [cytosol] ⇌ (2E)-hexadecenoyl-CoA [peroxisome]
   MetaNetX MNXR100584

13. transport of (R)-mevalonate (cytosol to peroxisome)
   (R)-mevalonate [cytosol] ⇌ (R)-mevalonate [peroxisome]
   Genes: SLC16A1
   Evidence: PMID 17180682
   MetaNetX MNXR105406

14. hydroxymethylglutaryl-CoA reversible peroxisomal transport
   HMG-CoA [cytosol] ⇌ HMG-CoA [peroxisome]
   Evidence: PMID 14713247
   MetaNetX MNXR100661

15. H Transporter, Peroxisome
   H+ [cytosol] ⇌ H+ [peroxisome]
   Rhea 34982, 34979; MetaNetX MNXR100765

16. Transport of Ammonium ion, Peroxisomal, EC 2.7.4.6
   NH4+ [cytosol] ⇌ NH4+ [peroxisome]
   Rhea 28750, 28747; MetaNetX MNXR101950

17. Fatty Acid Intracellular Transport
   octanoyl-CoA [cytosol] ⇌ octanoyl-CoA [peroxisome]
   MetaNetX MNXR102138

18. Fatty Acid Intracellular Transport
   oleoyl-CoA [cytosol] ⇌ oleoyl-CoA [peroxisome]
   MetaNetX MNXR102156

19. Oxalate Transport Out of Peroxisome, EC 4.1.1.23
   oxalate [peroxisome] → oxalate [cytosol]
   Evidence: PMID 15240345
   MetaNetX MNXR102238

20. transport of 3alpha,7alpha,12alpha-trihydroxy-5beta... (cytosol to peroxisome)
   3alpha,7alpha,12alpha-trihydroxy-5beta-cholestanate [cytosol] + ATP [cytosol] + H2O [cytosol] → 3alpha,7alpha,12alpha-trihydroxy-5beta-cholestanate [peroxisome] + ADP [cytosol] + H+ [cytosol] + Pi [cytosol]
   Genes: ABCD3
   Evidence: PMID 17173541
   MetaNetX MNXR106326

21. transport of 3alpha,7alpha,12alpha-trihydroxy-5beta... (cytosol to peroxisome)
   3alpha,7alpha,12alpha-trihydroxy-5beta-cholestanate [cytosol] ⇌ 3alpha,7alpha,12alpha-trihydroxy-5beta-cholestanate [peroxisome]

22. Lipid, Flip-Flop Intracellular Transport, EC 2.3.1.21
   3alpha,7alpha,12alpha-trihydroxy-5beta-cholestanate [mitochondria] ⇌ 3alpha,7alpha,12alpha-trihydroxy-5beta-cholestanate [peroxisome]
   Evidence: PMID 12840657
   MetaNetX MNXR104803

23. Fatty Acid Intracellular Transport
   palmitoyl-CoA [cytosol] ⇌ palmitoyl-CoA [peroxisome]
   MetaNetX MNXR103046

24. Transport of Pristanal, Peroxisomal
   2(S)-pristanal [peroxisome] ⇌ 2(S)-pristanal [cytosol]
   MetaNetX MNXR103182

25. Transport of Pristanic Acid, Peroxisomal, EC 1.13.11.27
   (2S)-pristanic acid [peroxisome] ⇌ (2S)-pristanic acid [cytosol]
   MetaNetX MNXR103185

26. choloyl-CoA phosphorylation
   ATP [cytosol] + choloyl-CoA [cytosol] + H2O [cytosol] → ADP [cytosol] + choloyl-CoA [peroxisome] + H+ [cytosol] + Pi [cytosol]
   Genes: (IDH3B and IDH3A and IDH3G) or PDZD4 or ABCD1 or SRPK3 or BCAP31
   Evidence: PMID 18619829, 6469982
   MetaNetX MNXR106313

27. Fatty Acid Intracellular Transport, EC 2.4.3.7
   stearoyl-CoA [cytosol] ⇌ stearoyl-CoA [peroxisome]
   MetaNetX MNXR104598

28. Bile Acid Intracellular Transport, EC 3.2.1.26
   taurocholate [peroxisome] ⇌ taurocholate [cytosol]
   MetaNetX MNXR104745

29. Bile Acid Intracellular Transport
   taurochenodeoxycholate [peroxisome] ⇌ taurochenodeoxycholate [cytosol]
   MetaNetX MNXR104750

30. Fatty Acid Intracellular Transport
   (5Z,8Z,11Z,14Z,17Z)-eicosapentaenoyl-CoA [cytosol] ⇌ (5Z,8Z,11Z,14Z,17Z)-eicosapentaenoyl-CoA [peroxisome]
   MetaNetX MNXR104902

31. Postulated Transport Reaction
   lanosterol [endoplasmic reticulum] → lanosterol [peroxisome]
   Evidence: PMID 11023036, 12739169, 12856180, 12883891, 1554704, 18021224, 4553030, 793184, 8725559, 8781017
   MetaNetX MNXR101014

32. Postulated Transport Reaction
   25(R)DHCA-CoA [endoplasmic reticulum] + ATP [endoplasmic reticulum] + H2O [endoplasmic reticulum] → 25(R)DHCA-CoA [peroxisome] + ADP [endoplasmic reticulum] + H+ [endoplasmic reticulum] + Pi [endoplasmic reticulum]
   Evidence: PMID 12543708, 17034878
   MetaNetX MNXR105423

33. Postulated Transport Reaction
   25(R)THCA-CoA [endoplasmic reticulum] + ATP [endoplasmic reticulum] + H2O [endoplasmic reticulum] → 25(R)THCA-CoA [peroxisome] + ADP [endoplasmic reticulum] + H+ [endoplasmic reticulum] + Pi [endoplasmic reticulum]
   Evidence: PMID 12543708, 17034878
   MetaNetX MNXR105424

34. ATP-Binding Cassette (ABC) Tcdb:3.A.1.203.3
   arachidonate [cytosol] + ATP [cytosol] + H2O [cytosol] → ADP [cytosol] + arachidonate [peroxisome] + H+ [cytosol] + Pi [cytosol]
   Genes: ABCD1
   Evidence: PMID 18619829
   MetaNetX MNXR105486

35. ATP-Binding Cassette (ABC) Tcdb:3.A.1.203.3
   ATP [cytosol] + H2O [cytosol] + palmitate [cytosol] → ADP [cytosol] + H+ [cytosol] + palmitate [peroxisome] + Pi [cytosol]
   Genes: ABCD1
   Evidence: PMID 18619829
   MetaNetX MNXR105487

36. transport of propanoyl-CoA (cytosol to peroxisome)
   ATP [cytosol] + H2O [cytosol] + propanoyl-CoA [cytosol] → ADP [cytosol] + H+ [cytosol] + Pi [cytosol] + propanoyl-CoA [peroxisome]
   Genes: (IDH3B and IDH3A and IDH3G) or PDZD4 or ABCD1 or BCAP31
   Evidence: PMID 18619829
   MetaNetX MNXR106312

37. transport of palmitoyl-CoA (cytosol to peroxisome)
   ATP [cytosol] + H2O [cytosol] + palmitoyl-CoA [cytosol] → ADP [cytosol] + H+ [cytosol] + palmitoyl-CoA [peroxisome] + Pi [cytosol]
   Genes: (IDH3B and IDH3A and IDH3G) or PDZD4 or ABCD1 or SRPK3 or BCAP31
   Evidence: PMID 18619829
   MetaNetX MNXR190976

38. transport of linoleoyl-CoA (cytosol to peroxisome)
   ATP [cytosol] + H2O [cytosol] + linoleoyl-CoA [cytosol] → ADP [cytosol] + H+ [cytosol] + linoleoyl-CoA [peroxisome] + Pi [cytosol]
   Genes: (IDH3B and IDH3A and IDH3G) or PDZD4 or ABCD1 or PNCK or SRPK3 or BCAP31
   Evidence: PMID 18619829
   MetaNetX MNXR106314

39. transport of arachidonyl-CoA (cytosol to peroxisome)
   arachidonyl-CoA [cytosol] + ATP [cytosol] + H2O [cytosol] → ADP [cytosol] + arachidonyl-CoA [peroxisome] + H+ [cytosol] + Pi [cytosol]
   Genes: (IDH3B and IDH3A and IDH3G) or PDZD4 or ABCD1 or PNCK or BCAP31
   Evidence: PMID 18619829
   MetaNetX MNXR106315

40. transport of 4(R),8-dimethyl-nonanoyl-CoA (cytosol to peroxisome), EC 1.5.1.10
   4(R),8-dimethyl-nonanoyl-CoA [cytosol] ⇌ 4(R),8-dimethyl-nonanoyl-CoA [peroxisome]
   Genes: SCP2
   Evidence: PMID 1703300
   MetaNetX MNXR104294

41. transport of glycine (cytosol to peroxisome)
   glycine [cytosol] ⇌ glycine [peroxisome]
   MetaNetX MNXR100371

42. transport of sarcosine (cytosol to peroxisome)
   sarcosine [cytosol] ⇌ sarcosine [peroxisome]

43. transport of formaldehyde (cytosol to peroxisome)
   formaldehyde [cytosol] ⇌ formaldehyde [peroxisome]

44. transport of H2O2 (cytosol to peroxisome)
   H2O2 [cytosol] ⇌ H2O2 [peroxisome]
   MetaNetX MNXR98640

45. transport of isopentenyl-pPP (cytosol to peroxisome)
   isopentenyl-pPP [cytosol] ⇌ isopentenyl-pPP [peroxisome]

46. transport of serine (cytosol to peroxisome)
   serine [cytosol] ⇌ serine [peroxisome]
   MetaNetX MNXR104354

47. transport of hydroxypyruvate (cytosol to peroxisome)
   hydroxypyruvate [cytosol] ⇌ hydroxypyruvate [peroxisome]
   MetaNetX MNXR100702

48. Transport of Acetylcarnitine from Peroxisomes to Cytosol
   O-acetylcarnitine [peroxisome] ⇌ O-acetylcarnitine [cytosol]
   Genes: SLC25A20
   Evidence: PMID 10486279, 11257506
   MetaNetX MNXR95412

49. carnitine O-acetyltransferase (L-carnitine), EC 2.3.1.-
   L-carnitine [cytosol] + O-acetylcarnitine [peroxisome] ⇌ L-carnitine [peroxisome] + O-acetylcarnitine [cytosol]
   Genes: CRAT
   Evidence: PMID 14598172, 1735445, 18406340, 1988962, 2351134, 2355017, 6361812, 7892212, 8132483
   MetaNetX MNXR96898

50. Facilitated Diffusion
   L-carnitine [cytosol] + L-palmitoylcarnitine [peroxisome] ⇌ L-carnitine [peroxisome] + L-palmitoylcarnitine [cytosol]
   Evidence: PMID 14598172, 1735445, 18406340, 1988962, 2351134, 2355017, 6361812, 7892212, 8132483
   MetaNetX MNXR105417

51. solute carrier (L-carnitine)
   L-carnitine [cytosol] + O-propanoylcarnitine [peroxisome] ⇌ L-carnitine [peroxisome] + O-propanoylcarnitine [cytosol]
   Genes: SLC25A20
   MetaNetX MNXR96897

52. Esterification of Butyrylcoa to Butyrylcarnitine for Transport
   butyryl-CoA + L-carnitine ⇌ CoA + O-butanoylcarnitine  (peroxisome)
   Genes: CROT
   Evidence: PMID 11356164, 15492013

53. Transport of Bytyrylcarnitine from Peroxisomes
   O-butanoylcarnitine [peroxisome] ⇌ O-butanoylcarnitine [cytosol]
   Genes: SLC25A20
   Evidence: PMID 11257506

54. Esterification of Of Hexanoylcoa for Transport into Cytosol
   hexanoyl-CoA + L-carnitine ⇌ CoA + Hexanoyl Carnitine  (peroxisome)
   Genes: CROT
   Evidence: PMID 15492013

55. Transport of Hexanoylcarnitine into Cytosol
   Hexanoyl Carnitine [peroxisome] ⇌ Hexanoyl Carnitine [cytosol]
   Genes: SLC25A20
   Evidence: PMID 11257506

56. Transport of Dimethylnonanoylcarnitine from Peroxisomes to Cytosol
   4,8-dimethylnonanoylcarnitine [peroxisome] ⇌ 4,8-dimethylnonanoylcarnitine [cytosol]
   Genes: SLC25A20
   Evidence: PMID 11001805, 10486279, 11257506
   MetaNetX MNXR96433

57. Transport of Docosapentenoylcoa into Peroxisomes
   (4Z,7Z,10Z,13Z,16Z)-docosapentaenoyl-CoA [cytosol] + ATP [cytosol] + H2O [cytosol] → (4Z,7Z,10Z,13Z,16Z)-docosapentaenoyl-CoA [peroxisome] + ADP [cytosol] + H+ [cytosol] + Pi [cytosol]
   Genes: ABCD1 and ABCD2
   Evidence: PMID 18854420
   MetaNetX MNXR97195

58. Transport of 13-Docosenoylcoa into Peroxisomes
   ATP [cytosol] + H2O [cytosol] + 13-docosenoyl-CoA [cytosol] → ADP [cytosol] + H+ [cytosol] + Pi [cytosol] + 13-docosenoyl-CoA [peroxisome]
   Genes: ABCD1 and ABCD2
   Evidence: PMID 18854420

59. Transport of Behenoylcoa into Peroxisomes
   ATP [cytosol] + docosanoyl-CoA [cytosol] + H2O [cytosol] → ADP [cytosol] + docosanoyl-CoA [peroxisome] + H+ [cytosol] + Pi [cytosol]
   Genes: ABCD1 and ABCD2
   Evidence: PMID 18854420
   MetaNetX MNXR175201

60. transport of H2O (cytosol to peroxisome)
   H2O [cytosol] ⇌ H2O [peroxisome]
   Evidence: PMID 3888072, 4684694
   Rhea 29670, 29667; MetaNetX MNXR98641

61. transport of O2 (cytosol to peroxisome)
   O2 [cytosol] ⇌ O2 [peroxisome]
   MetaNetX MNXR102090

62. transport of CO2 (cytosol to peroxisome)
   CO2 [cytosol] ⇌ CO2 [peroxisome]
   Evidence: PMID 3888072, 911815
   MetaNetX MNXR96810

63. transport of PPi (cytosol to peroxisome)
   PPi [cytosol] ⇌ PPi [peroxisome]
   Evidence: PMID 3031070, 6253473
   MetaNetX MNXR103112

64. transport of Na+ (cytosol to peroxisome)
   Na+ [cytosol] ⇌ Na+ [peroxisome]
   MetaNetX MNXR101804

65. Transport of Nervonylcoa into Peroxisomes
   (15Z)-tetracosenoyl-CoA [cytosol] + ATP [cytosol] + H2O [cytosol] → (15Z)-tetracosenoyl-CoA [peroxisome] + ADP [cytosol] + H+ [cytosol] + Pi [cytosol]
   Genes: ABCD1 and ABCD2
   Evidence: PMID 18854420
   MetaNetX MNXR102021

66. Transport of Phytanoylcoa from Cytosol to Peroxisomes
   ATP [cytosol] + 2 H2O [cytosol] + 3(S)-phytanoyl-CoA [cytosol] → ADP [cytosol] + CoA [cytosol] + H+ [cytosol] + Pi [cytosol] + Dibenzo[A,L]Pyrene-11,12-Diol [peroxisome]
   Genes: ABCD3
   Evidence: PMID 24333844, 33500543
   MetaNetX MNXR104292

67. transport of stearoyl-CoA from cytosol to peroxisomes
   ATP [cytosol] + H2O [cytosol] + stearoyl-CoA [cytosol] → ADP [cytosol] + H+ [cytosol] + Pi [cytosol] + stearoyl-CoA [peroxisome]
   Genes: ABCD1
   Evidence: PMID 10856709, 9063439, 11257506
   MetaNetX MNXR188872

68. Transport of Stearidonylcoa into Peroxisomes
   (6Z,9Z,12Z,15Z)-octadecatetraenoyl-CoA [cytosol] + ATP [cytosol] + H2O [cytosol] → (6Z,9Z,12Z,15Z)-octadecatetraenoyl-CoA [peroxisome] + ADP [cytosol] + H+ [cytosol] + Pi [cytosol]
   Genes: ABCD1
   Evidence: PMID 17039367
   MetaNetX MNXR104601

69. transport of acylglycerone-phosphate (cytosol to peroxisome)
   acylglycerone-phosphate [cytosol] ⇌ acylglycerone-phosphate [peroxisome]
   MetaNetX MNXR95448

70. transport of alkyl-glycerone-3-phosphate (cytosol to peroxisome)
   alkyl-glycerone-3-phosphate [cytosol] ⇌ alkyl-glycerone-3-phosphate [peroxisome]
   MetaNetX MNXR95616

71. transport of D-aspartate (cytosol to peroxisome)
   D-aspartate [cytosol] ⇌ D-aspartate [peroxisome]
   MetaNetX MNXR96081

72. transport of glycolate (cytosol to peroxisome)
   glycolate [cytosol] → glycolate [peroxisome]
   MetaNetX MNXR100333

73. transport of glyoxalate (cytosol to peroxisome)
   glyoxalate [cytosol] ⇌ glyoxalate [peroxisome]
   MetaNetX MNXR100306

74. transport of NADP+ (cytosol to peroxisome)
   NADP+ [peroxisome] → NADP+ [cytosol]
   MetaNetX MNXR101896

75. transport of NADPH (cytosol to peroxisome)
   NADPH [cytosol] → NADPH [peroxisome]
   MetaNetX MNXR101894

76. transport of AKG (cytosol to peroxisome)
   AKG [cytosol] ⇌ AKG [peroxisome]
   MetaNetX MNXR95663

77. folylpolyglutamate synthase (10-formyl-THF-glu(6)), EC 6.3.2.17
   10-formyl-THF-glu(6) + ATP + glutamate → 10-formyl-THF-glu(7) + ADP + H+ + Pi  (mitochondria)
   Genes: FPGS
   MetaNetX MNXR99632

78. transport of lysine (cytosol to peroxisome)
   lysine [cytosol] → lysine [peroxisome]
   MetaNetX MNXR101269

79. transport of 1-piperideine-6-carboxylate (cytosol to peroxisome)
   1-piperideine-6-carboxylate [cytosol] ⇌ 1-piperideine-6-carboxylate [peroxisome]
   MetaNetX MNXR104832

80. folylpolyglutamate synthase (glutamate), EC 6.3.2.17
   4 ATP + 4 glutamate + THF → 4 ADP + 4 H+ + pentaglutamyl-folate(THF) + 4 Pi  (mitochondria)
   Genes: FPGS
   MetaNetX MNXR99646

81. transport of O2- (cytosol to peroxisome)
   O2- [cytosol] ⇌ O2- [peroxisome]
   MetaNetX MNXR102089

82. transport of L-carnitine (cytosol to extracellular)
   L-carnitine [extracellular] + Na+ [extracellular] → L-carnitine [cytosol] + Na+ [cytosol]
   Genes: SLC22A16 or SLC22A15 or SLC22A5
   MetaNetX MNXR96433

83. Facilitated Diffusion
   L-carnitine [cytosol] + linoleic-carnitine [peroxisome] → L-carnitine [peroxisome] + linoleic-carnitine [cytosol]
   Evidence: PMID 14598172, 1735445, 18406340, 1988962, 2351134, 2355017, 6361812, 7892212, 8132483
   MetaNetX MNXR105419

84. transport of hypoxanthine (cytosol to peroxisome)
   hypoxanthine [cytosol] → hypoxanthine [peroxisome]
   MetaNetX MNXR100749

85. cytochrome P450 (ethanol), EC 1.14.14.1
   ethanol + H+ + NADPH + O2 → acetaldehyde + 2 H2O + NADP+  (cytosol)
   Genes: CYP2E1
   MetaNetX MNXR97979

86. transport of acetaldehyde (cytosol to peroxisome)
   acetaldehyde [cytosol] ⇌ acetaldehyde [peroxisome]
   MetaNetX MNXR95212

87. transport of dehydroascorbic acid (cytosol to extracellular)
   dehydroascorbic acid [cytosol] ⇌ dehydroascorbic acid [extracellular]
   Genes: SLC2A3 or SLC2A1 or SLC2A4
   MetaNetX MNXR97377

88. transport of urate (cytosol to peroxisome)
   urate [peroxisome] → urate [cytosol]
   MetaNetX MNXR105145

89. transport of GD1c (cytosol to Golgi apparatus)
   GD1c [cytosol] ⇌ GD1c [Golgi apparatus]
   MetaNetX MNXR100084

90. transport of NH3 (cytosol to peroxisome)
   NH3 [cytosol] ⇌ NH3 [peroxisome]
   MetaNetX MNXR101950

91. Lactate Transport
   L-lactate [peroxisome] → L-lactate [cytosol]
   Evidence: PMID 17173541
   MetaNetX MNXR100999

92. Transport of Lithocholate, Intracellular
   lithocholate [peroxisome] ⇌ lithocholate [cytosol]

93. Transport of Hexanoate, Peroxisome
   hexanoyl-CoA [peroxisome] ⇌ hexanoyl-CoA [cytosol]

94. Transport of L-Pipecolic Acid by Sodium Symport, Intracellular
   L-pipecolate [cytosol] + Na+ [cytosol] ⇌ L-pipecolate [peroxisome] + Na+ [peroxisome]
   Evidence: PMID 7464982

95. Transport of Hexanoate (N-C6:0), Peroxisome
   hexanoic acid [peroxisome] ⇌ hexanoic acid [cytosol]

96. Transprot of Taurolithocholate, Peroxisomal
   taurolithocholate [cytosol] ⇌ taurolithocholate [peroxisome]

97. Transport of 3-Hydroxy-Adipate, Peroxisomal
   3-Hydroxy-Adipate [peroxisome] → 3-Hydroxy-Adipate [cytosol]
   Evidence: PMID 2739576
   Note: https://www.springer.com/gp/book/9789400957800

98. Transportof 3-hydroxy-sebacic acid, Peroxisomal
   3-hydroxy-sebacic acid [peroxisome] → 3-hydroxy-sebacic acid [cytosol]
   Evidence: PMID 8295400, 14708889, 1444166

99. Transport of 3-hydoxy-suberic acid, Peroxisomal
   3-hydoxy-suberic acid [peroxisome] → 3-hydoxy-suberic acid [cytosol]
   Evidence: PMID 2001377
   Note: https://www.springer.com/gp/book/9789400957800

100. Transport of Ornithine, Peroxisomal
   D-ornithine [peroxisome] + H+ [cytosol] ⇌ D-ornithine [cytosol] + H+ [peroxisome]
   Evidence: PMID 12807890

101. Transport of 5-Guanidino-2-Oxopentanoic Acid, Peroxisomal
   5-guanidino-2-oxopentanoate [peroxisome] ⇌ 5-guanidino-2-oxopentanoate [cytosol]

102. Transport of 5-Amino-2-Oxopentanoic Acid, Peroxisome
   5-amino-2-oxopentanoic acid [peroxisome] ⇌ 5-amino-2-oxopentanoic acid [cytosol]

103. Transport of pristanoyl-CoA, Peroxisomal
   pristanoyl-CoA [peroxisome] ⇌ pristanoyl-CoA [cytosol]
   MetaNetX MNXR103184

104. Transport of Pristanoylcoa from Cytosol to Peroxisomes
   ATP [cytosol] + H2O [cytosol] + pristanoyl-CoA [cytosol] → ADP [cytosol] + H+ [cytosol] + Pi [cytosol] + pristanoyl-CoA [peroxisome]
   Genes: ABCD3
   Evidence: PMID 11356164
   MetaNetX MNXR103183

Genes: SLC16A1, ABCD3, IDH3B, IDH3A, IDH3G, PDZD4, ABCD1, SRPK3, BCAP31, PNCK, CRAT, SLC25A20, SCP2, CROT, ABCD2, FPGS, SLC22A16, SLC22A15, SLC22A5, CYP2E1, SLC2A3, SLC2A1, SLC2A4

Subsystem: Transport, Peroxisomal